Cardiolipin Biosynthesis CL(22:6(4Z,7Z,10Z,13Z,16Z,19Z)/20:2(11Z,14Z)/22:5(7Z,10Z,13Z,16Z,19Z)/18:4(6Z,9Z,12Z,15Z)) (SMP0331754)

Organism: Mus musculus
Category: Metabolite Pathway / Metabolic

Description
Cardiolipin (CL) is an important component of the inner mitochondrial membrane where it constitutes about 20% of the total lipid composition. It is essential for the optimal function of numerous enzymes that are involved in mitochondrial energy metabolism (Wikipedia). Cardiolipin biosynthesis occurs mainly in the mitochondria, but there also exists an alternative synthesis route for CDP-diacylglycerol that takes place in the endoplasmic reticulum. This second route may supplement this pathway. All membrane-localized enzymes are coloured dark green in the image. First, dihydroxyacetone phosphate (or glycerone phosphate) from glycolysis is used by the cytosolic enzyme glycerol-3-phosphate dehydrogenase [NAD(+)] to synthesize sn-glycerol 3-phosphate. Second, the mitochondrial outer membrane enzyme glycerol-3-phosphate acyltransferase esterifies an acyl-group to the sn-1 position of sn-glycerol 3-phosphate to form 1-acyl-sn-glycerol 3-phosphate (lysophosphatidic acid or LPA). Third, the enzyme 1-acyl-sn-glycerol-3-phosphate acyltransferase converts LPA into phosphatidic acid (PA or 1,2-diacyl-sn-glycerol 3-phosphate) by esterifying an acyl-group to the sn-2 position of the glycerol backbone. PA is then transferred to the inner mitochondrial membrane to continue cardiolipin synthesis. Fourth, magnesium-dependent phosphatidate cytidylyltransferase catalyzes the conversion of PA into CDP-diacylglycerol. Fifth, CDP-diacylglycerol--glycerol-3-phosphate 3-phosphatidyltransferase synthesizes phosphatidylglycerophosphate (PGP). Sixth, phosphatidylglycerophosphatase and protein-tyrosine phosphatase dephosphorylates PGP to form phosphatidylglycerol (PG). Last, cardiolipin synthase catalyzes the synthesis of cardiolipin by transferring a phosphatidyl group from a second CDP-diacylglycerol to PG. It requires a divalent metal cation cofactor.

References
PMID 3027100, PMID 3755721, PMID 3015943, PMID 1721057, PMID 16682971, PMID 16141072